Ubiquinone and other terpenoid-quinone biosynthesis in an organism or community that the file does not name
Subsystem of sboModelWorkspacePreProteins (franciscozorrilla/Chalmers-iGEM2018), a genome-scale metabolic model of an organism or community that the file does not name. It holds 10 reactions and 11 genes.

1. 2-hexaprenyl-6-methoxyphenol monooxygenase, EC 1.14.13.-, 2.1.1.114, 2.1.1.201, 2.1.1.64, 2.7.-.-
   2-hexaprenyl-6-methoxyphenol + oxygen => 2-hexaprenyl-6-methoxy-1,4-benzoquinone + H2O  (mitochondrion)
   Genes: KQC44776.1 and KQC43980.1 and KQC43651.1 and KQC42305.1 and KQC41668.1 and KQC41227.1 and KQC41031.1
   Note: Reaction included by getModelFromHomology

2. 2-hexaprenyl-6-methoxy-1,4-benzoquinone methyltransferase, EC 1.14.13.-, 2.1.1.114, 2.1.1.201, 2.1.1.64, 2.7.-.-
   2-hexaprenyl-6-methoxy-1,4-benzoquinone + S-adenosyl-L-methionine => 2-hexaprenyl-6-methoxy-3-methyl-1,4-benzoquinone + H+ + S-adenosyl-L-homocysteine  (mitochondrion)
   Genes: KQC44776.1 and KQC43980.1 and KQC43651.1 and KQC42305.1 and KQC41668.1 and KQC41227.1 and KQC41031.1
   Note: Reaction included by getModelFromHomology

3. quinone oxidoreductase, EC 1.14.13.-, 2.1.1.114, 2.1.1.201, 2.1.1.64, 2.7.-.-
   2-hexaprenyl-6-methoxy-3-methyl-1,4-benzoquinone + H+ + NADH + oxygen => 2-hexaprenyl-5-hydroxy-6-methoxy-3-methyl-1,4-benzoquinone + H2O + NAD  (mitochondrion)
   Genes: KQC44776.1 and KQC43980.1 and KQC43651.1 and KQC42305.1 and KQC41668.1 and KQC41227.1 and KQC41031.1
   Note: Reaction included by getModelFromHomology

4. hexaprenyldihydroxybenzoate methyltransferase, EC 1.14.13.-, 2.1.1.114, 2.1.1.201, 2.1.1.64, 2.7.-.-
   2-hexaprenyl-5-hydroxy-6-methoxy-3-methyl-1,4-benzoquinone + H+ + S-adenosyl-L-methionine => S-adenosyl-L-homocysteine + ubiquinol-6  (mitochondrion)
   Genes: KQC44776.1 and KQC43980.1 and KQC43651.1 and KQC42305.1 and KQC41668.1 and KQC41227.1 and KQC41031.1
   Note: Reaction included by getModelFromHomology

5. hydroxybenzoate octaprenyltransferase, EC 2.5.1.39
   4-hydroxybenzoate + hexaprenyl diphosphate => 3-hexaprenyl-4-hydroxybenzoic acid + diphosphate  (mitochondrion)
   Genes: KQC41312.1
   Note: Reaction included by getModelFromHomology

6. S-adenosyl-L-methionine:3-hexaprenyl-4,5-dihydroxylate O-methyltransferase, EC 1.14.13.-, 2.1.1.114, 2.1.1.201, 2.1.1.64, 2.7.-.-
   3-hexaprenyl-4,5-dihydroxybenzoic acid + S-adenosyl-L-methionine => 3-hexaprenyl-4-hydroxy-5-methoxybenzoic acid + H+ + S-adenosyl-L-homocysteine  (mitochondrion)
   Genes: KQC44776.1 and KQC43980.1 and KQC43651.1 and KQC42305.1 and KQC41668.1 and KQC41227.1 and KQC41031.1
   Note: Reaction included by getModelFromHomology

7. 2-aminoadipate transaminase, EC 2.6.1.39, 2.6.1.57, 2.6.1.7
   2-oxoadipic acid + L-glutamate <=> 2-oxoglutarate + L-2-aminoadipate  (cytoplasm)
   Genes: KQC43024.1 or KQC44052.1 or KQC44463.1
   Note: Reaction included by getModelFromHomology

8. phenylalanine transaminase, EC 2.6.1.39, 2.6.1.57
   2-oxoglutarate + L-phenylalanine <=> keto-phenylpyruvate + L-glutamate  (cytoplasm)
   Genes: KQC44052.1
   Note: Reaction included by getModelFromHomology

9. tyrosine transaminase, EC 2.6.1.39, 2.6.1.57
   3-(4-hydroxyphenyl)pyruvate + L-glutamate <=> 2-oxoglutarate + L-tyrosine  (cytoplasm)
   Genes: KQC44052.1
   Note: Reaction included by getModelFromHomology

10. tryptophan transaminase, EC 2.6.1.39, 2.6.1.57
   2-oxoglutarate + L-tryptophan => indole-3-pyruvate + L-glutamate  (cytoplasm)
   Genes: KQC44052.1
   Note: Reaction included by getModelFromHomology